One subsystem of AGORA2 Salmonella enterica subsp enterica serovar Typhimurium str 4 74, a genome-scale metabolic model of Salmonella enterica subsp enterica serovar Typhimurium str 4 74, version 2.01: 6 reactions and 14 genes.

- D-Glucose 1-phosphate + GTP + proton => GDP-glucose + Diphosphate in the cytosol. GTP:alpha-D-glucose-1-phosphate guanylyltransferase, encoded by WP_000011576.1 or AX02_RS08830.
- CDP-3,6-dideoxy-D-glucose <=> CDP-3,6-dideoxy-D-mannose in the cytosol. CDP-3,6-dideoxy-D-glucose 2-epimerase, encoded by AX02_RS00220.
- ADP + D-Glucose 1-phosphate + proton <=> ADP alpha-D-glucoside(2-) + hydrogenphosphate in the cytosol. ADP:glucose-1-phosphate adenylyltransferase, encoded by WP_001092263.1.
- dTTP + D-Glucose 1-phosphate + proton => dTDP-glucose(2-) + Diphosphate in the cytosol. Glucose-1-Phosphate Thymidylyltransferase (EC 2.7.7.24), encoded by WP_000676080.1 or AX02_RS00235 or WP_000857529.1 or AX02_RS15180. MetaNetX MNXR69063.
- dTDP-glucose(2-) => dTDP-4-dehydro-6-deoxy-alpha-D-glucose(2-) + Water in the cytosol. DTDPglucose 4, 6-Dehydratase (EC 4.2.1.46), encoded by WP_000822145.1 or WP_000697840.1 or AX02_RS15190 or AX02_RS00230. MetaNetX MNXR5009.
- ATP + alpha-D-Ribose 5-phosphate <=> ADP + proton + D-Ribose 1,5-bisphosphate in the cytosol. ATP:D-ribose-5-phosphate 1-phosphotransferase, encoded by WP_000068097.1 or AX02_RS12975.

Genes: WP_000011576.1, AX02_RS08830, AX02_RS00220, WP_001092263.1, WP_000676080.1, AX02_RS00235, WP_000857529.1, AX02_RS15180, WP_000068097.1, AX02_RS12975, WP_000822145.1, WP_000697840.1, AX02_RS15190, AX02_RS00230

Subsystem: Nucleotide sugar metabolism